Halomonas_RAST (EnuhBlaise/Halomonas-elongata-Genome-Scale-Model): Lipids
Organism: an organism or community that the file does not name
6 reactions and 3 genes.
The model file names no subsystems; reactions are grouped by the subsystem or pathway that their identifiers have in BiGG, VMH, KEGG or MetaCyc, so a group may be only a fragment of its pathway.

1. Acetyl CoA C acyltransferase  decanoyl CoA, EC 2.3.1.16
   Acetyl-CoA + Decanoyl CoA <-> 3-Oxododecanoyl-CoA + CoA  (cytosol)

2. Acetyl CoA C acyltransferase  dodecanoyl CoA
   Acetyl-CoA + Dodecanoyl CoA n C120CoA <-> 3-Oxotetradecanoyl-CoA + CoA  (cytosol)

3. Acyl CoA dehydrogenase  2 methylbutnoyl CoA, EC 1.3.99.2
   O2 + 2 2-Methylbutanoyl-CoA -> 2 H2O + 2 Trans-2-Methylbut-2-enoyl-CoA  (cytosol)
   Genes: fig_6666666_879901_peg_403

4. Acyl CoA dehydrogenase  decanoyl CoA, EC 1.1.1, 1.3.99.3
   NAD+ + Decanoyl CoA <-> Trans-Dec-2-enoyl-CoA + H+ + NADH  (cytosol)
   Genes: fig_6666666_879901_peg_403

5. Acyl CoA dehydrogenase  dodecanoyl CoA
   NAD+ + Dodecanoyl CoA n C120CoA <-> H+ + NADH + Trans Dodec 2 enoyl CoA  (cytosol)
   Genes: fig_6666666_879901_peg_403

6. B-ketoacyl synthetase (n-C14:0), EC 2.3.1.41
   Acetyl-CoA + 17 H+ + 6 Malonyl-CoA + 12 NADPH -> 6 CO2 + 7 CoA + 5 H2O + 12 NADP+ + Tetradecanoate (n-C14:0)  (cytosol)
   Genes: fig_6666666_879901_peg_897 or (fig_6666666_879901_peg_3264 and fig_6666666_879901_peg_897)

Genes: fig_6666666_879901_peg_403, fig_6666666_879901_peg_897, fig_6666666_879901_peg_3264